Reactions with no subsystem in an organism or community that the file does not name (part 46 of 453)
Subsystem of ATLASmodel_new (apachecolab/GEM-Generation-Pipeline), a genome-scale metabolic model of an organism or community that the file does not name. It holds 133845 reactions.

9974. R1212
   NADPH + H+ + (+)-Bornane-2,5-dione <=> NADP+|NADP|Nicotinamideadenine dinucleotide phosphate|beta-Nicotinamideadenine dinucleotide phosphate|TPN|Triphosphopyridinenucleotide| + (+)-exo-5-Hydroxycamphor

9975. R14187
   NADPH + Oxygen + H+ + (+)-Camphor <=> H2O + NADP+|NADP|Nicotinamideadenine dinucleotide phosphate|beta-Nicotinamideadenine dinucleotide phosphate|TPN|Triphosphopyridinenucleotide| + (+)-exo-5-Hydroxycamphor

9976. R16373
   NADH|DPNH|Reducednicotinamide adenine dinucleotide| + Oxygen + H+ + (+)-Camphor <=> H2O + NAD+|NAD|Nicotinamideadenine dinucleotide|DPN|Diphosphopyridinenucleotide|Nadide| + (+)-exo-5-Hydroxycamphor

9977. R20429
   Oxygen + 2 H+ + (+)-Camphor <=> H2O + (+)-exo-5-Hydroxycamphor

9978. R5932
   NADH|DPNH|Reducednicotinamide adenine dinucleotide| + H+ + 5-Dehydroavenasterol <=> NAD+|NAD|Nicotinamideadenine dinucleotide|DPN|Diphosphopyridinenucleotide|Nadide| + delta7-Avenasterol

9979. R6477
   NADPH + H+ + 5-Dehydroavenasterol <=> NADP+|NADP|Nicotinamideadenine dinucleotide phosphate|beta-Nicotinamideadenine dinucleotide phosphate|TPN|Triphosphopyridinenucleotide| + delta7-Avenasterol

9980. R9284
   Oxygen + Schottenol <=> Hydrogen peroxide|H2O2|Oxydol| + delta7-Avenasterol

9981. R9454
   Oxygen + delta7-Avenasterol <=> Hydrogen peroxide|H2O2|Oxydol| + 5-Dehydroavenasterol

9982. R6321
   NADPH + H+ + 5-Dehydroavenasterol <=> NADP+|NADP|Nicotinamideadenine dinucleotide phosphate|beta-Nicotinamideadenine dinucleotide phosphate|TPN|Triphosphopyridinenucleotide| + Fucosterol

9983. R1213
   NADPH + H+ + Estrone 3-sulfate <=> NADP+|NADP|Nicotinamideadenine dinucleotide phosphate|beta-Nicotinamideadenine dinucleotide phosphate|TPN|Triphosphopyridinenucleotide| + Estradiol-17beta 3-sulfate

9984. R1214
   NADPH + H+ + 2-Methoxyestrone 3-sulfate <=> NADP+|NADP|Nicotinamideadenine dinucleotide phosphate|beta-Nicotinamideadenine dinucleotide phosphate|TPN|Triphosphopyridinenucleotide| + 2-Methoxyestradiol-17beta 3-sulfate

9985. R1226
   NADPH + H+ + 2,4-Diketo-3-deoxy-L-fuconate <=> NADP+|NADP|Nicotinamideadenine dinucleotide phosphate|beta-Nicotinamideadenine dinucleotide phosphate|TPN|Triphosphopyridinenucleotide| + 2-Dehydro-3-deoxy-L-fuconate

9986. R10650
   Hydrogen peroxide|H2O2|Oxydol| + 2-Dehydro-3-deoxy-L-fuconate <=> 2 H2O + 2,4-Diketo-3-deoxy-L-fuconate

9987. R23972
   S-Adenosyl-L-methionine|S-Adenosylmethionine|AdoMet|SAM| + 5-Hydroxy-2,4-dioxopentanoate <=> S-Adenosyl-L-homocysteine|S-Adenosylhomocysteine| + H+ + 2,4-Diketo-3-deoxy-L-fuconate

9988. R24498
   S-Adenosyl-L-methionine|S-Adenosylmethionine|AdoMet|SAM| + 5-Hydroxy-2,4-dioxopentanoate <=> S-Adenosyl-L-homocysteine|S-Adenosylhomocysteine| + 2,4-Diketo-3-deoxy-L-fuconate

9989. R40672
   Oxaloacetate + Lactoyl-CoA <=> CoA|CoenzymeA|CoA-SH| + CO2 + 2,4-Diketo-3-deoxy-L-fuconate

9990. R3113
   NADP+|NADP|Nicotinamideadenine dinucleotide phosphate|beta-Nicotinamideadenine dinucleotide phosphate|TPN|Triphosphopyridinenucleotide| + CoA|CoenzymeA|CoA-SH| + 7-Oxoheptanoic acid <=> NADPH + 6-Carboxyhexanoyl-CoA

9991. R6676
   NADPH + H+ + 6-Carboxyhex-2-enoyl-CoA <=> NADP+|NADP|Nicotinamideadenine dinucleotide phosphate|beta-Nicotinamideadenine dinucleotide phosphate|TPN|Triphosphopyridinenucleotide| + 6-Carboxyhexanoyl-CoA

9992. R1232
   NADPH + H+ + 5alpha-Androstane-3,17-dione <=> NADP+|NADP|Nicotinamideadenine dinucleotide phosphate|beta-Nicotinamideadenine dinucleotide phosphate|TPN|Triphosphopyridinenucleotide| + Dihydrotestosterone

9993. R6237
   NADH|DPNH|Reducednicotinamide adenine dinucleotide| + H+ + Testosterone <=> NAD+|NAD|Nicotinamideadenine dinucleotide|DPN|Diphosphopyridinenucleotide|Nadide| + Dihydrotestosterone

9994. R5933
   NADH|DPNH|Reducednicotinamide adenine dinucleotide| + H+ + Rhodovibrin <=> NAD+|NAD|Nicotinamideadenine dinucleotide|DPN|Diphosphopyridinenucleotide|Nadide| + 3',4'-Dihydrorhodovibrin

9995. R6484
   NADPH + H+ + Rhodovibrin <=> NADP+|NADP|Nicotinamideadenine dinucleotide phosphate|beta-Nicotinamideadenine dinucleotide phosphate|TPN|Triphosphopyridinenucleotide| + 3',4'-Dihydrorhodovibrin

9996. R9465
   Oxygen + 3',4'-Dihydrorhodovibrin <=> Hydrogen peroxide|H2O2|Oxydol| + Rhodovibrin

9997. R6014
   NADH|DPNH|Reducednicotinamide adenine dinucleotide| + H+ + Rhodovibrin <=> NAD+|NAD|Nicotinamideadenine dinucleotide|DPN|Diphosphopyridinenucleotide|Nadide| + Hydroxyspheroidene

9998. R6491
   NADPH + H+ + Rhodovibrin <=> NADP+|NADP|Nicotinamideadenine dinucleotide phosphate|beta-Nicotinamideadenine dinucleotide phosphate|TPN|Triphosphopyridinenucleotide| + Hydroxyspheroidene

9999. R9472
   Oxygen + Hydroxyspheroidene <=> Hydrogen peroxide|H2O2|Oxydol| + Rhodovibrin

10000. R6107
   NADH|DPNH|Reducednicotinamide adenine dinucleotide| + H+ + Hydroxyspirilloxanthin <=> NAD+|NAD|Nicotinamideadenine dinucleotide|DPN|Diphosphopyridinenucleotide|Nadide| + Rhodovibrin

10001. R6482
   NADPH + H+ + Hydroxyspirilloxanthin <=> NADP+|NADP|Nicotinamideadenine dinucleotide phosphate|beta-Nicotinamideadenine dinucleotide phosphate|TPN|Triphosphopyridinenucleotide| + Rhodovibrin

10002. R9463
   Oxygen + Rhodovibrin <=> Hydrogen peroxide|H2O2|Oxydol| + Hydroxyspirilloxanthin

10003. R21435
   NADH|DPNH|Reducednicotinamide adenine dinucleotide| + Oxygen + H+ + Rhodovibrin <=> 2 H2O + NAD+|NAD|Nicotinamideadenine dinucleotide|DPN|Diphosphopyridinenucleotide|Nadide| + Hydroxyspirilloxanthin

10004. R23096
   S-Adenosyl-L-methionine|S-Adenosylmethionine|AdoMet|SAM| + Hydroxyspirilloxanthin <=> S-Adenosyl-L-homocysteine|S-Adenosylhomocysteine| + H+ + Spirilloxanthin

10005. R25922
   5,6,7,8-Tetrahydromethanopterin|H4MPT|Tetrahydromethanopterin| + Spirilloxanthin <=> 5-Methyl-5,6,7,8-tetrahydromethanopterin|5-Methyltetrahydromethanopterin|5-Methyl-H4MPT| + Hydroxyspirilloxanthin

10006. R25829
   5,6,7,8-Tetrahydromethanopterin|H4MPT|Tetrahydromethanopterin| + 2'-O-Methyllicodione <=> Licodione + 5-Methyl-5,6,7,8-tetrahydromethanopterin|5-Methyltetrahydromethanopterin|5-Methyl-H4MPT|

10007. R19292
   2 NADPH + Oxygen + H+ + 2'-O-Methyllicodione <=> H2O + 2 NADP+|NADP|Nicotinamideadenine dinucleotide phosphate|beta-Nicotinamideadenine dinucleotide phosphate|TPN|Triphosphopyridinenucleotide| + Methanol + Licodione

10008. R18864
   2 NADPH + Oxygen + H+ + Nantenine <=> H2O + 2 NADP+|NADP|Nicotinamideadenine dinucleotide phosphate|beta-Nicotinamideadenine dinucleotide phosphate|TPN|Triphosphopyridinenucleotide| + Methanol + Domesticine

10009. R18865
   2 NADPH + Oxygen + H+ + 20-O-Methyl-19-chloroproansamitocin <=> H2O + 2 NADP+|NADP|Nicotinamideadenine dinucleotide phosphate|beta-Nicotinamideadenine dinucleotide phosphate|TPN|Triphosphopyridinenucleotide| + Methanol + 19-Chloroproansamitocin

10010. R18868
   2 NADPH + Oxygen + H+ + 3-Methoxy-4',5-dihydroxy-trans-stilbene <=> H2O + 2 NADP+|NADP|Nicotinamideadenine dinucleotide phosphate|beta-Nicotinamideadenine dinucleotide phosphate|TPN|Triphosphopyridinenucleotide| + Methanol + Resveratrol

10011. R18870
   2 NADPH + Oxygen + H+ + Eugenin <=> H2O + 2 NADP+|NADP|Nicotinamideadenine dinucleotide phosphate|beta-Nicotinamideadenine dinucleotide phosphate|TPN|Triphosphopyridinenucleotide| + Methanol + 5,7-Dihydroxy-2-methyl-4H-chromen-4-one

10012. R18889
   2 NADPH + Oxygen + H+ + Dihydrosterigmatocystin <=> H2O + 2 NADP+|NADP|Nicotinamideadenine dinucleotide phosphate|beta-Nicotinamideadenine dinucleotide phosphate|TPN|Triphosphopyridinenucleotide| + Methanol + Dihydrodemethylsterigmatocystin

10013. R18908
   2 NADPH + Oxygen + H+ + Tryprostatin A <=> H2O + 2 NADP+|NADP|Nicotinamideadenine dinucleotide phosphate|beta-Nicotinamideadenine dinucleotide phosphate|TPN|Triphosphopyridinenucleotide| + Methanol + 6-Hydroxytryprostatin B

10014. R18911
   2 NADPH + Oxygen + H+ + Methyl gibberellin A9 <=> H2O + 2 NADP+|NADP|Nicotinamideadenine dinucleotide phosphate|beta-Nicotinamideadenine dinucleotide phosphate|TPN|Triphosphopyridinenucleotide| + Methanol + Gibberellin A9

10015. R18914
   2 NADPH + Oxygen + H+ + O-Methyl anthranilate <=> H2O + 2 NADP+|NADP|Nicotinamideadenine dinucleotide phosphate|beta-Nicotinamideadenine dinucleotide phosphate|TPN|Triphosphopyridinenucleotide| + Anthranilate + Methanol

10016. R8786
   H2O + Oxygen + N-Methylanthranilate <=> Hydrogen peroxide|H2O2|Oxydol| + Formaldehyde + Anthranilate

10017. R10050
   Formaldehyde + Anthranilate + FADH2 <=> H2O + FAD + N-Methylanthranilate

10018. R23454
   S-Adenosyl-L-methionine|S-Adenosylmethionine|AdoMet|SAM| + Anthranilate <=> S-Adenosyl-L-homocysteine|S-Adenosylhomocysteine| + H+ + N-Methylanthranilate

10019. R22796
   S-Adenosyl-L-methionine|S-Adenosylmethionine|AdoMet|SAM| + Saphenic acid <=> S-Adenosyl-L-homocysteine|S-Adenosylhomocysteine| + H+ + Saphenic acid methyl ester

10020. R22797
   S-Adenosyl-L-methionine|S-Adenosylmethionine|AdoMet|SAM| + 2'-Hydroxygenistein <=> S-Adenosyl-L-homocysteine|S-Adenosylhomocysteine| + H+ + Cajanin

10021. R22798
   S-Adenosyl-L-methionine|S-Adenosylmethionine|AdoMet|SAM| + 2'-Hydroxygenistein <=> S-Adenosyl-L-homocysteine|S-Adenosylhomocysteine| + H+ + 2'-Hydroxybiochanin A

10022. R22799
   S-Adenosyl-L-methionine|S-Adenosylmethionine|AdoMet|SAM| + Delphinidin 3-O-glucoside <=> S-Adenosyl-L-homocysteine|S-Adenosylhomocysteine| + H+ + Petunidin 3-O-glucoside

10023. R22800
   S-Adenosyl-L-methionine|S-Adenosylmethionine|AdoMet|SAM| + Petunidin 3-O-glucoside <=> S-Adenosyl-L-homocysteine|S-Adenosylhomocysteine| + H+ + Malvidin 3-O-glucoside

10024. R22801
   S-Adenosyl-L-methionine|S-Adenosylmethionine|AdoMet|SAM| + Stigmatellin X <=> S-Adenosyl-L-homocysteine|S-Adenosylhomocysteine| + H+ + Stigmatellin Y

10025. R22802
   S-Adenosyl-L-methionine|S-Adenosylmethionine|AdoMet|SAM| + Epothilone A <=> S-Adenosyl-L-homocysteine|S-Adenosylhomocysteine| + H+ + Epothilone B

10026. R22803
   S-Adenosyl-L-methionine|S-Adenosylmethionine|AdoMet|SAM| + Myxalamid B <=> S-Adenosyl-L-homocysteine|S-Adenosylhomocysteine| + H+ + Myxalamid A

10027. R22804
   S-Adenosyl-L-methionine|S-Adenosylmethionine|AdoMet|SAM| + Myxalamid C <=> S-Adenosyl-L-homocysteine|S-Adenosylhomocysteine| + H+ + Myxalamid B

10028. R22805
   S-Adenosyl-L-methionine|S-Adenosylmethionine|AdoMet|SAM| + Myxalamid D <=> S-Adenosyl-L-homocysteine|S-Adenosylhomocysteine| + H+ + Myxalamid C

10029. R22806
   S-Adenosyl-L-methionine|S-Adenosylmethionine|AdoMet|SAM| + Hamayne <=> S-Adenosyl-L-homocysteine|S-Adenosylhomocysteine| + H+ + Crinamine

10030. R22807
   S-Adenosyl-L-methionine|S-Adenosylmethionine|AdoMet|SAM| + Norgalanthamine <=> S-Adenosyl-L-homocysteine|S-Adenosylhomocysteine| + H+ + Galanthamine

10031. R22808
   S-Adenosyl-L-methionine|S-Adenosylmethionine|AdoMet|SAM| + 5-Hydroxyferuloyl-CoA <=> S-Adenosyl-L-homocysteine|S-Adenosylhomocysteine| + H+ + Sinapoyl-CoA

10032. R22809
   S-Adenosyl-L-methionine|S-Adenosylmethionine|AdoMet|SAM| + 5-Hydroxyconiferaldehyde <=> S-Adenosyl-L-homocysteine|S-Adenosylhomocysteine| + H+ + Sinapoyl aldehyde

10033. R22810
   S-Adenosyl-L-methionine|S-Adenosylmethionine|AdoMet|SAM| + 5-Hydroxyconiferyl alcohol <=> S-Adenosyl-L-homocysteine|S-Adenosylhomocysteine| + H+ + Sinapyl alcohol

10034. R19142
   2 NADPH + Oxygen + H+ + Syringin <=> H2O + 2 NADP+|NADP|Nicotinamideadenine dinucleotide phosphate|beta-Nicotinamideadenine dinucleotide phosphate|TPN|Triphosphopyridinenucleotide| + D-Glucose + Sinapyl alcohol

10035. R19215
   2 NADPH + Oxygen + H+ + Sinapyl alcohol <=> H2O + 2 NADP+|NADP|Nicotinamideadenine dinucleotide phosphate|beta-Nicotinamideadenine dinucleotide phosphate|TPN|Triphosphopyridinenucleotide| + Methanol + 5-Hydroxyconiferyl alcohol

10036. R18915
   2 NADPH + Oxygen + H+ + Methyl (indol-3-yl)acetate <=> H2O + 2 NADP+|NADP|Nicotinamideadenine dinucleotide phosphate|beta-Nicotinamideadenine dinucleotide phosphate|TPN|Triphosphopyridinenucleotide| + Methanol + Indole-3-acetate

10037. R18916
   2 NADPH + Oxygen + H+ + Methyl benzoate <=> H2O + 2 NADP+|NADP|Nicotinamideadenine dinucleotide phosphate|beta-Nicotinamideadenine dinucleotide phosphate|TPN|Triphosphopyridinenucleotide| + Methanol + Benzoate

10038. R18918
   2 NADPH + Oxygen + H+ + 7-[(3S)-3-Amino-3-(methoxycarbonyl)propyl]wyosine in tRNA(Phe) <=> H2O + 2 NADP+|NADP|Nicotinamideadenine dinucleotide phosphate|beta-Nicotinamideadenine dinucleotide phosphate|TPN|Triphosphopyridinenucleotide| + Methanol + 7-[(3S)-(3-Amino-3-carboxypropyl)]wyosine in tRNA(Phe)

10039. R18926
   2 NADPH + Oxygen + H+ + 7-Deoxyloganetin <=> H2O + 2 NADP+|NADP|Nicotinamideadenine dinucleotide phosphate|beta-Nicotinamideadenine dinucleotide phosphate|TPN|Triphosphopyridinenucleotide| + Methanol + 7-Deoxyloganetate

10040. R18930
   2 NADPH + Oxygen + H+ + 3'-Methoxyflavone <=> H2O + 2 NADP+|NADP|Nicotinamideadenine dinucleotide phosphate|beta-Nicotinamideadenine dinucleotide phosphate|TPN|Triphosphopyridinenucleotide| + Methanol + 3'-Hydroxyflavone

10041. R18953
   2 NADPH + Oxygen + H+ + Acacetin <=> H2O + 2 NADP+|NADP|Nicotinamideadenine dinucleotide phosphate|beta-Nicotinamideadenine dinucleotide phosphate|TPN|Triphosphopyridinenucleotide| + Methanol + Apigenin

10042. R6658
   NADPH + H+ + Apigenin <=> NADP+|NADP|Nicotinamideadenine dinucleotide phosphate|beta-Nicotinamideadenine dinucleotide phosphate|TPN|Triphosphopyridinenucleotide| + Naringenin

10043. R9601
   Oxygen + Naringenin <=> Hydrogen peroxide|H2O2|Oxydol| + Apigenin

10044. R13229
   NADPH + Oxygen + H+ + Chrysin <=> H2O + NADP+|NADP|Nicotinamideadenine dinucleotide phosphate|beta-Nicotinamideadenine dinucleotide phosphate|TPN|Triphosphopyridinenucleotide| + Apigenin

10045. R13465
   NADPH + Oxygen + H+ + 7,4'-Dihydroxyflavone <=> H2O + NADP+|NADP|Nicotinamideadenine dinucleotide phosphate|beta-Nicotinamideadenine dinucleotide phosphate|TPN|Triphosphopyridinenucleotide| + Apigenin

10046. R14193
   NADPH + Oxygen + H+ + Apigenin <=> H2O + NADP+|NADP|Nicotinamideadenine dinucleotide phosphate|beta-Nicotinamideadenine dinucleotide phosphate|TPN|Triphosphopyridinenucleotide| + Isoscutellarein

10047. R1234
   NADPH + H+ + 3-Oxo-5beta-cholanate <=> NADP+|NADP|Nicotinamideadenine dinucleotide phosphate|beta-Nicotinamideadenine dinucleotide phosphate|TPN|Triphosphopyridinenucleotide| + Lithocholic acid

10048. R11575
   NADH|DPNH|Reducednicotinamide adenine dinucleotide| + Oxygen + H+ + Lithocholic acid <=> H2O + NAD+|NAD|Nicotinamideadenine dinucleotide|DPN|Diphosphopyridinenucleotide|Nadide| + Androsterone + Pentanoate

10049. R5934
   NADH|DPNH|Reducednicotinamide adenine dinucleotide| + H+ + Demethylspheroidene <=> NAD+|NAD|Nicotinamideadenine dinucleotide|DPN|Diphosphopyridinenucleotide|Nadide| + Chloroxanthin

10050. R5935
   NADH|DPNH|Reducednicotinamide adenine dinucleotide| + H+ + 1-Hydroxy-1,2-dihydrolycopene <=> NAD+|NAD|Nicotinamideadenine dinucleotide|DPN|Diphosphopyridinenucleotide|Nadide| + Chloroxanthin

10051. R6485
   NADPH + H+ + Demethylspheroidene <=> NADP+|NADP|Nicotinamideadenine dinucleotide phosphate|beta-Nicotinamideadenine dinucleotide phosphate|TPN|Triphosphopyridinenucleotide| + Chloroxanthin

10052. R6486
   NADPH + H+ + 1-Hydroxy-1,2-dihydrolycopene <=> NADP+|NADP|Nicotinamideadenine dinucleotide phosphate|beta-Nicotinamideadenine dinucleotide phosphate|TPN|Triphosphopyridinenucleotide| + Chloroxanthin

10053. R9466
   Oxygen + Chloroxanthin <=> Hydrogen peroxide|H2O2|Oxydol| + Demethylspheroidene

10054. R6012
   NADH|DPNH|Reducednicotinamide adenine dinucleotide| + H+ + 3,4-Dehydrorhodopin <=> NAD+|NAD|Nicotinamideadenine dinucleotide|DPN|Diphosphopyridinenucleotide|Nadide| + Demethylspheroidene

10055. R6489
   NADPH + H+ + 3,4-Dehydrorhodopin <=> NADP+|NADP|Nicotinamideadenine dinucleotide phosphate|beta-Nicotinamideadenine dinucleotide phosphate|TPN|Triphosphopyridinenucleotide| + Demethylspheroidene

10056. R9470
   Oxygen + Demethylspheroidene <=> Hydrogen peroxide|H2O2|Oxydol| + 3,4-Dehydrorhodopin

10057. R6080
   NADH|DPNH|Reducednicotinamide adenine dinucleotide| + H+ + 3,4-Dehydrorhodopin <=> NAD+|NAD|Nicotinamideadenine dinucleotide|DPN|Diphosphopyridinenucleotide|Nadide| + 1-Hydroxy-1,2-dihydrolycopene

10058. R6561
   NADPH + H+ + 3,4-Dehydrorhodopin <=> NADP+|NADP|Nicotinamideadenine dinucleotide phosphate|beta-Nicotinamideadenine dinucleotide phosphate|TPN|Triphosphopyridinenucleotide| + 1-Hydroxy-1,2-dihydrolycopene

10059. R9467
   Oxygen + Chloroxanthin <=> Hydrogen peroxide|H2O2|Oxydol| + 1-Hydroxy-1,2-dihydrolycopene

10060. R9558
   Oxygen + 1-Hydroxy-1,2-dihydrolycopene <=> Hydrogen peroxide|H2O2|Oxydol| + 3,4-Dehydrorhodopin

10061. R21442
   NADH|DPNH|Reducednicotinamide adenine dinucleotide| + Oxygen + H+ + Demethylspheroidene <=> 2 H2O + NAD+|NAD|Nicotinamideadenine dinucleotide|DPN|Diphosphopyridinenucleotide|Nadide| + 3,4-Dehydrorhodopin

10062. R21493
   NADH|DPNH|Reducednicotinamide adenine dinucleotide| + Oxygen + H+ + 1-Hydroxy-1,2-dihydrolycopene <=> 2 H2O + NAD+|NAD|Nicotinamideadenine dinucleotide|DPN|Diphosphopyridinenucleotide|Nadide| + 3,4-Dehydrorhodopin

10063. R23095
   S-Adenosyl-L-methionine|S-Adenosylmethionine|AdoMet|SAM| + 3,4-Dehydrorhodopin <=> S-Adenosyl-L-homocysteine|S-Adenosylhomocysteine| + H+ + Anhydrorhodovibrin

10064. R6008
   NADH|DPNH|Reducednicotinamide adenine dinucleotide| + H+ + Anhydrorhodovibrin <=> NAD+|NAD|Nicotinamideadenine dinucleotide|DPN|Diphosphopyridinenucleotide|Nadide| + 3,4-Dihydroanhydrorhodovibrin

10065. R6011
   NADH|DPNH|Reducednicotinamide adenine dinucleotide| + H+ + 3,4-Dihydroanhydrorhodovibrin <=> NAD+|NAD|Nicotinamideadenine dinucleotide|DPN|Diphosphopyridinenucleotide|Nadide| + 3,4-Dihydrospheroidene

10066. R6010
   NADH|DPNH|Reducednicotinamide adenine dinucleotide| + H+ + Spheroidene <=> NAD+|NAD|Nicotinamideadenine dinucleotide|DPN|Diphosphopyridinenucleotide|Nadide| + 3,4-Dihydrospheroidene

10067. R6487
   NADPH + H+ + Spheroidene <=> NADP+|NADP|Nicotinamideadenine dinucleotide phosphate|beta-Nicotinamideadenine dinucleotide phosphate|TPN|Triphosphopyridinenucleotide| + 3,4-Dihydrospheroidene

10068. R6488
   NADPH + H+ + 3,4-Dihydroanhydrorhodovibrin <=> NADP+|NADP|Nicotinamideadenine dinucleotide phosphate|beta-Nicotinamideadenine dinucleotide phosphate|TPN|Triphosphopyridinenucleotide| + 3,4-Dihydrospheroidene

10069. R9468
   Oxygen + 3,4-Dihydrospheroidene <=> Hydrogen peroxide|H2O2|Oxydol| + Spheroidene

10070. R6013
   NADH|DPNH|Reducednicotinamide adenine dinucleotide| + H+ + Anhydrorhodovibrin <=> NAD+|NAD|Nicotinamideadenine dinucleotide|DPN|Diphosphopyridinenucleotide|Nadide| + Spheroidene

10071. R6490
   NADPH + H+ + Anhydrorhodovibrin <=> NADP+|NADP|Nicotinamideadenine dinucleotide phosphate|beta-Nicotinamideadenine dinucleotide phosphate|TPN|Triphosphopyridinenucleotide| + Spheroidene

10072. R9471
   Oxygen + Spheroidene <=> Hydrogen peroxide|H2O2|Oxydol| + Anhydrorhodovibrin

10073. R6483
   NADPH + H+ + Anhydrorhodovibrin <=> NADP+|NADP|Nicotinamideadenine dinucleotide phosphate|beta-Nicotinamideadenine dinucleotide phosphate|TPN|Triphosphopyridinenucleotide| + 3,4-Dihydroanhydrorhodovibrin

10074. R9464
   Oxygen + 3,4-Dihydroanhydrorhodovibrin <=> Hydrogen peroxide|H2O2|Oxydol| + Anhydrorhodovibrin

10075. R21436
   NADH|DPNH|Reducednicotinamide adenine dinucleotide| + Oxygen + H+ + 3,4-Dihydroanhydrorhodovibrin <=> 2 H2O + NAD+|NAD|Nicotinamideadenine dinucleotide|DPN|Diphosphopyridinenucleotide|Nadide| + Anhydrorhodovibrin

10076. R21443
   NADH|DPNH|Reducednicotinamide adenine dinucleotide| + Oxygen + H+ + Spheroidene <=> 2 H2O + NAD+|NAD|Nicotinamideadenine dinucleotide|DPN|Diphosphopyridinenucleotide|Nadide| + Anhydrorhodovibrin

10077. R25911
   5,6,7,8-Tetrahydromethanopterin|H4MPT|Tetrahydromethanopterin| + Anhydrorhodovibrin <=> 5-Methyl-5,6,7,8-tetrahydromethanopterin|5-Methyltetrahydromethanopterin|5-Methyl-H4MPT| + 3,4-Dehydrorhodopin

10078. R132818
   H2O + 3,4-Dehydrolycopene <=> 3,4-Dehydrorhodopin

10079. R25830
   Morphinone + 5-Methyl-5,6,7,8-tetrahydromethanopterin|5-Methyltetrahydromethanopterin|5-Methyl-H4MPT| <=> 5,6,7,8-Tetrahydromethanopterin|H4MPT|Tetrahydromethanopterin| + Codeinone

10080. R25831
   5,6,7,8-Tetrahydromethanopterin|H4MPT|Tetrahydromethanopterin| + Pinosylvin methyl ether <=> Pinosylvin + 5-Methyl-5,6,7,8-tetrahydromethanopterin|5-Methyltetrahydromethanopterin|5-Methyl-H4MPT|

10081. R6372
   NADPH + H+ + Pinosylvin <=> NADP+|NADP|Nicotinamideadenine dinucleotide phosphate|beta-Nicotinamideadenine dinucleotide phosphate|TPN|Triphosphopyridinenucleotide| + Dihydropinosylvin

10082. R1243
   NADPH + H+ + Estrone glucuronide <=> NADP+|NADP|Nicotinamideadenine dinucleotide phosphate|beta-Nicotinamideadenine dinucleotide phosphate|TPN|Triphosphopyridinenucleotide| + Estradiol-17alpha 3-D-glucuronoside

10083. R14693
   H2O + NADP+|NADP|Nicotinamideadenine dinucleotide phosphate|beta-Nicotinamideadenine dinucleotide phosphate|TPN|Triphosphopyridinenucleotide| + 16alpha,17beta-Estriol 3-(beta-D-glucuronide) <=> NADPH + Oxygen + H+ + Estradiol-17alpha 3-D-glucuronoside

10084. R16466
   NADH|DPNH|Reducednicotinamide adenine dinucleotide| + Oxygen + H+ + Estradiol-17alpha 3-D-glucuronoside <=> H2O + NAD+|NAD|Nicotinamideadenine dinucleotide|DPN|Diphosphopyridinenucleotide|Nadide| + 16alpha,17beta-Estriol 3-(beta-D-glucuronide)

10085. R5936
   NAD+|NAD|Nicotinamideadenine dinucleotide|DPN|Diphosphopyridinenucleotide|Nadide| + Acepyrene <=> NADH|DPNH|Reducednicotinamide adenine dinucleotide| + H+ + Cyclopenta[cd]pyrene

10086. R6560
   NADP+|NADP|Nicotinamideadenine dinucleotide phosphate|beta-Nicotinamideadenine dinucleotide phosphate|TPN|Triphosphopyridinenucleotide| + Acepyrene <=> NADPH + H+ + Cyclopenta[cd]pyrene

10087. R9550
   Oxygen + Acepyrene <=> Hydrogen peroxide|H2O2|Oxydol| + Cyclopenta[cd]pyrene

10088. R8423
   H2O + Oxygen + alpha-Hydroxytamoxifen <=> Hydrogen peroxide|H2O2|Oxydol| + Formaldehyde + alpha-Hydroxy-N-desmethyltamoxifen

10089. R9921
   Formaldehyde + FADH2 + alpha-Hydroxy-N-desmethyltamoxifen <=> H2O + FAD + alpha-Hydroxytamoxifen

10090. R11464
   NADH|DPNH|Reducednicotinamide adenine dinucleotide| + Oxygen + H+ + alpha-Hydroxytamoxifen <=> H2O + NAD+|NAD|Nicotinamideadenine dinucleotide|DPN|Diphosphopyridinenucleotide|Nadide| + Formaldehyde + alpha-Hydroxy-N-desmethyltamoxifen

10091. R15291
   NADH|DPNH|Reducednicotinamide adenine dinucleotide| + Oxygen + H+ + N-Desmethyltamoxifen <=> H2O + NAD+|NAD|Nicotinamideadenine dinucleotide|DPN|Diphosphopyridinenucleotide|Nadide| + alpha-Hydroxy-N-desmethyltamoxifen

10092. R20183
   Oxygen + 2 H+ + N-Desmethyltamoxifen <=> H2O + alpha-Hydroxy-N-desmethyltamoxifen

10093. R21878
   NADH|DPNH|Reducednicotinamide adenine dinucleotide| + H+ + alpha-Hydroxy-N-desmethyltamoxifen <=> H2O + NAD+|NAD|Nicotinamideadenine dinucleotide|DPN|Diphosphopyridinenucleotide|Nadide| + N-Desmethyltamoxifen

10094. R8424
   H2O + Oxygen + N-Desmethyltamoxifen <=> Hydrogen peroxide|H2O2|Oxydol| + Formaldehyde + N,N-Didesmethyltamoxifen

10095. R9922
   Formaldehyde + FADH2 + N,N-Didesmethyltamoxifen <=> H2O + FAD + N-Desmethyltamoxifen

10096. R8999
   H2O + Oxygen + Tamoxifen <=> Hydrogen peroxide|H2O2|Oxydol| + Formaldehyde + N-Desmethyltamoxifen

10097. R9838
   Formaldehyde + FADH2 + N-Desmethyltamoxifen <=> H2O + FAD + Tamoxifen

10098. R11174
   NADH|DPNH|Reducednicotinamide adenine dinucleotide| + Oxygen + H+ + Tamoxifen <=> H2O + NAD+|NAD|Nicotinamideadenine dinucleotide|DPN|Diphosphopyridinenucleotide|Nadide| + Formaldehyde + N-Desmethyltamoxifen

10099. R15292
   NADH|DPNH|Reducednicotinamide adenine dinucleotide| + Oxygen + H+ + N-Desmethyltamoxifen <=> H2O + NAD+|NAD|Nicotinamideadenine dinucleotide|DPN|Diphosphopyridinenucleotide|Nadide| + Endoxifen

10100. R8897
   H2O + Oxygen + Hydroxytamoxifen <=> Hydrogen peroxide|H2O2|Oxydol| + Formaldehyde + Endoxifen

10101. R10092
   Formaldehyde + FADH2 + Endoxifen <=> H2O + FAD + Hydroxytamoxifen

10102. R11735
   NADH|DPNH|Reducednicotinamide adenine dinucleotide| + Oxygen + H+ + Hydroxytamoxifen <=> H2O + NAD+|NAD|Nicotinamideadenine dinucleotide|DPN|Diphosphopyridinenucleotide|Nadide| + Formaldehyde + Endoxifen

10103. R20884
   Oxygen + Tetrahydrobiopterin + N-Desmethyltamoxifen <=> 4a-Hydroxytetrahydrobiopterin + Endoxifen

10104. R20692
   Oxygen + Tetrahydrobiopterin + Metyrosine <=> Methyldopa anhydrous + 4a-Hydroxytetrahydrobiopterin

10105. R20693
   Oxygen + Tetrahydrobiopterin + N,N-Dimethyltryptamine <=> Bufotenine + 4a-Hydroxytetrahydrobiopterin

10106. R20694
   Oxygen + Tetrahydrobiopterin + Miraxanthin-III <=> Miraxanthin-V + 4a-Hydroxytetrahydrobiopterin

10107. R20695
   Oxygen + Tetrahydrobiopterin + Portulacaxanthin II <=> Dopaxanthin + 4a-Hydroxytetrahydrobiopterin

10108. R20696
   Oxygen + Tetrahydrobiopterin + Apigeninidin <=> Luteolinidin + 4a-Hydroxytetrahydrobiopterin

10109. R20697
   Oxygen + Tetrahydrobiopterin + Aurantinidin <=> 6-Hydroxycyanidin + 4a-Hydroxytetrahydrobiopterin

10110. R20698
   Oxygen + Tetrahydrobiopterin + Aureusidin <=> Bracteatin + 4a-Hydroxytetrahydrobiopterin

10111. R20699
   Oxygen + Tetrahydrobiopterin + Hispidol <=> Sulphuretin + 4a-Hydroxytetrahydrobiopterin

10112. R20700
   Oxygen + Tetrahydrobiopterin + Isoliquiritigenin <=> Butein + 4a-Hydroxytetrahydrobiopterin

10113. R20701
   Oxygen + Tetrahydrobiopterin + Monardaein <=> Salvianin + 4a-Hydroxytetrahydrobiopterin

10114. R13091
   NADPH + Oxygen + H+ + Monardaein <=> H2O + NADP+|NADP|Nicotinamideadenine dinucleotide phosphate|beta-Nicotinamideadenine dinucleotide phosphate|TPN|Triphosphopyridinenucleotide| + Salvianin

10115. R15232
   NADH|DPNH|Reducednicotinamide adenine dinucleotide| + Oxygen + H+ + Monardaein <=> H2O + NAD+|NAD|Nicotinamideadenine dinucleotide|DPN|Diphosphopyridinenucleotide|Nadide| + Salvianin

10116. R18299
   2 NADPH + Oxygen + H+ + Salvianin <=> H2O + 2 NADP+|NADP|Nicotinamideadenine dinucleotide phosphate|beta-Nicotinamideadenine dinucleotide phosphate|TPN|Triphosphopyridinenucleotide| + Malonate + 4'''-Demalonylsalvianin

10117. R35473
   Malonyl-[acyl-carrier protein] + Pelargonidin 3-O-(6-caffeoyl-beta-D-glucoside) 5-O-beta-D-glucoside <=> Thiol + 4'''-Demalonylsalvianin

10118. R35474
   Malonyl-[acyl-carrier protein] + 4'''-Demalonylsalvianin <=> Thiol + Salvianin

10119. R38823
   Flavonol 3-O-D-galactoside + Salvianin <=> Flavonol 3-O-(6-O-malonyl-beta-D-glucoside) + 4'''-Demalonylsalvianin

10120. R38820
   Flavonol 3-O-D-galactoside + 4'''-Demalonylsalvianin <=> Flavonol 3-O-(6-O-malonyl-beta-D-glucoside) + Pelargonidin 3-O-(6-caffeoyl-beta-D-glucoside) 5-O-beta-D-glucoside

10121. R18293
   2 NADPH + Oxygen + H+ + Pelargonidin 3-O-(6-caffeoyl-beta-D-glucoside) 5-O-beta-D-glucoside <=> H2O + 2 NADP+|NADP|Nicotinamideadenine dinucleotide phosphate|beta-Nicotinamideadenine dinucleotide phosphate|TPN|Triphosphopyridinenucleotide| + D-Glucose + Pelargonidin 3-O-(6-caffeoyl-beta-D-glucoside)

10122. R2652
   NADPH + H+ + Pelargonidin 3-O-(6-caffeoyl-beta-D-glucoside) <=> NADP+|NADP|Nicotinamideadenine dinucleotide phosphate|beta-Nicotinamideadenine dinucleotide phosphate|TPN|Triphosphopyridinenucleotide| + Caffeic aldehyde + Pelargonidin 3-O-glucoside

10123. R1244
   NADPH + H+ + 3,5-Diiodo-4-hydroxyphenylpyruvate <=> NADP+|NADP|Nicotinamideadenine dinucleotide phosphate|beta-Nicotinamideadenine dinucleotide phosphate|TPN|Triphosphopyridinenucleotide| + 3-(3,5-Diiodo-4-hydroxyphenyl)lactate

10124. R10661
   Hydrogen peroxide|H2O2|Oxydol| + 3-(3,5-Diiodo-4-hydroxyphenyl)lactate <=> 2 H2O + 3,5-Diiodo-4-hydroxyphenylpyruvate

10125. R7164
   NADH|DPNH|Reducednicotinamide adenine dinucleotide| + Ammonia + H+ + 3,5-Diiodo-4-hydroxyphenylpyruvate <=> H2O + NAD+|NAD|Nicotinamideadenine dinucleotide|DPN|Diphosphopyridinenucleotide|Nadide| + 3,5-Diiodo-L-tyrosine

10126. R5940
   NADH|DPNH|Reducednicotinamide adenine dinucleotide| + H+ + 17beta-Hydroxy-4-methylandrost-4-en-3-one <=> NAD+|NAD|Nicotinamideadenine dinucleotide|DPN|Diphosphopyridinenucleotide|Nadide| + 17beta-Hydroxy-4alpha-methyl-5alpha-androstan-3-one

10127. R6453
   NADPH + H+ + 17beta-Hydroxy-4-methylandrost-4-en-3-one <=> NADP+|NADP|Nicotinamideadenine dinucleotide phosphate|beta-Nicotinamideadenine dinucleotide phosphate|TPN|Triphosphopyridinenucleotide| + 17beta-Hydroxy-4alpha-methyl-5alpha-androstan-3-one

10128. R11411
   NADH|DPNH|Reducednicotinamide adenine dinucleotide| + Oxygen + H+ + 17beta-Hydroxy-4alpha-methyl-5alpha-androstan-3-one <=> H2O + NAD+|NAD|Nicotinamideadenine dinucleotide|DPN|Diphosphopyridinenucleotide|Nadide| + Formaldehyde + Dihydrotestosterone

10129. R5941
   NADH|DPNH|Reducednicotinamide adenine dinucleotide| + H+ + 17beta-Hydroxy-7alpha,17-dimethylandrosta-1,4-dien-3-one <=> NAD+|NAD|Nicotinamideadenine dinucleotide|DPN|Diphosphopyridinenucleotide|Nadide| + Bolasterone

10130. R6422
   NADPH + H+ + 17beta-Hydroxy-7alpha,17-dimethylandrosta-1,4-dien-3-one <=> NADP+|NADP|Nicotinamideadenine dinucleotide phosphate|beta-Nicotinamideadenine dinucleotide phosphate|TPN|Triphosphopyridinenucleotide| + Bolasterone

10131. R9396
   Oxygen + Bolasterone <=> Hydrogen peroxide|H2O2|Oxydol| + 17beta-Hydroxy-7alpha,17-dimethylandrosta-1,4-dien-3-one

10132. R11436
   NADH|DPNH|Reducednicotinamide adenine dinucleotide| + Oxygen + H+ + 17beta-Hydroxy-7alpha,17-dimethylandrosta-1,4-dien-3-one <=> H2O + NAD+|NAD|Nicotinamideadenine dinucleotide|DPN|Diphosphopyridinenucleotide|Nadide| + Formaldehyde + 17beta-Hydroxy-7alpha-methylandrost-1,4-diene-3-one

10133. R22963
   S-Adenosyl-L-methionine|S-Adenosylmethionine|AdoMet|SAM| + Boldenone <=> S-Adenosyl-L-homocysteine|S-Adenosylhomocysteine| + H+ + 17beta-Hydroxy-7alpha-methylandrost-1,4-diene-3-one

10134. R23045
   S-Adenosyl-L-methionine|S-Adenosylmethionine|AdoMet|SAM| + 17beta-Hydroxy-7alpha-methylandrost-1,4-diene-3-one <=> S-Adenosyl-L-homocysteine|S-Adenosylhomocysteine| + H+ + 17beta-Hydroxy-7alpha,17-dimethylandrosta-1,4-dien-3-one

10135. R24328
   S-Adenosyl-L-methionine|S-Adenosylmethionine|AdoMet|SAM| + 17beta-Hydroxy-7alpha-methylandrost-1,4-diene-3-one <=> S-Adenosyl-L-homocysteine|S-Adenosylhomocysteine| + 17beta-Hydroxy-7alpha,17-dimethylandrosta-1,4-dien-3-one

10136. R22811
   S-Adenosyl-L-methionine|S-Adenosylmethionine|AdoMet|SAM| + Caffeyl alcohol <=> S-Adenosyl-L-homocysteine|S-Adenosylhomocysteine| + H+ + Coniferyl alcohol

10137. R22812
   S-Adenosyl-L-methionine|S-Adenosylmethionine|AdoMet|SAM| + Anhalamine <=> S-Adenosyl-L-homocysteine|S-Adenosylhomocysteine| + H+ + Anhalonidine

10138. R9069
   H2O + Oxygen + (-)-Pellotine <=> Hydrogen peroxide|H2O2|Oxydol| + Formaldehyde + Anhalonidine

10139. R11242
   NADH|DPNH|Reducednicotinamide adenine dinucleotide| + Oxygen + H+ + (-)-Pellotine <=> H2O + NAD+|NAD|Nicotinamideadenine dinucleotide|DPN|Diphosphopyridinenucleotide|Nadide| + Formaldehyde + Anhalonidine

10140. R23154
   S-Adenosyl-L-methionine|S-Adenosylmethionine|AdoMet|SAM| + Anhalonidine <=> S-Adenosyl-L-homocysteine|S-Adenosylhomocysteine| + H+ + (-)-Pellotine

10141. R22813
   S-Adenosyl-L-methionine|S-Adenosylmethionine|AdoMet|SAM| + Sanguinine <=> S-Adenosyl-L-homocysteine|S-Adenosylhomocysteine| + H+ + Galanthamine

10142. R22814
   S-Adenosyl-L-methionine|S-Adenosylmethionine|AdoMet|SAM| + Epinorlycoramine <=> S-Adenosyl-L-homocysteine|S-Adenosylhomocysteine| + H+ + Lycoramine

10143. R22816
   S-Adenosyl-L-methionine|S-Adenosylmethionine|AdoMet|SAM| + Norsanguinine <=> S-Adenosyl-L-homocysteine|S-Adenosylhomocysteine| + H+ + Norgalanthamine

10144. R22818
   S-Adenosyl-L-methionine|S-Adenosylmethionine|AdoMet|SAM| + Phenethyl acetate <=> S-Adenosyl-L-homocysteine|S-Adenosylhomocysteine| + H+ + 2-Phenylpropyl acetate

10145. R11497
   NADH|DPNH|Reducednicotinamide adenine dinucleotide| + Oxygen + H+ + 2-Phenylpropyl acetate <=> H2O + NAD+|NAD|Nicotinamideadenine dinucleotide|DPN|Diphosphopyridinenucleotide|Nadide| + Formaldehyde + Phenethyl acetate

10146. R10811
   2 H2O + Carfecillin + Vinyl acetate <=> Hydrogen peroxide|H2O2|Oxydol| + Carbenicillin + Phenethyl acetate

10147. R10812
   2 H2O + Phenyl salicylate + Vinyl acetate <=> Hydrogen peroxide|H2O2|Oxydol| + Salicylate + Phenethyl acetate

10148. R18248
   2 NADPH + Oxygen + H+ + Phenethyl acetate <=> H2O + 2 NADP+|NADP|Nicotinamideadenine dinucleotide phosphate|beta-Nicotinamideadenine dinucleotide phosphate|TPN|Triphosphopyridinenucleotide| + Acetate + Phenylethyl alcohol

10149. R10818
   2 H2O + Itaconate + Phenyl acetate <=> Hydrogen peroxide|H2O2|Oxydol| + Acetate + Benzylsuccinate

10150. R8426
   H2O + Oxygen + 3-Hydroxylidocaine <=> Hydrogen peroxide|H2O2|Oxydol| + Acetaldehyde + 3-Hydroxymonoethylglycinexylidide

10151. R6967
   H2O + NAD+|NAD|Nicotinamideadenine dinucleotide|DPN|Diphosphopyridinenucleotide|Nadide| + 3-Hydroxylidocaine <=> NADH|DPNH|Reducednicotinamide adenine dinucleotide| + H+ + Acetaldehyde + 3-Hydroxymonoethylglycinexylidide

10152. R7526
   H2O + NADP+|NADP|Nicotinamideadenine dinucleotide phosphate|beta-Nicotinamideadenine dinucleotide phosphate|TPN|Triphosphopyridinenucleotide| + 3-Hydroxylidocaine <=> NADPH + H+ + Acetaldehyde + 3-Hydroxymonoethylglycinexylidide

10153. R9923
   Acetaldehyde + FADH2 + 3-Hydroxymonoethylglycinexylidide <=> H2O + FAD + 3-Hydroxylidocaine

10154. R11465
   NADH|DPNH|Reducednicotinamide adenine dinucleotide| + Oxygen + H+ + 3-Hydroxylidocaine <=> H2O + NAD+|NAD|Nicotinamideadenine dinucleotide|DPN|Diphosphopyridinenucleotide|Nadide| + Acetaldehyde + 3-Hydroxymonoethylglycinexylidide

10155. R13743
   NADPH + Oxygen + H+ + Monoethylglycinexylidide <=> H2O + NADP+|NADP|Nicotinamideadenine dinucleotide phosphate|beta-Nicotinamideadenine dinucleotide phosphate|TPN|Triphosphopyridinenucleotide| + 3-Hydroxymonoethylglycinexylidide

10156. R15294
   NADH|DPNH|Reducednicotinamide adenine dinucleotide| + Oxygen + H+ + Monoethylglycinexylidide <=> H2O + NAD+|NAD|Nicotinamideadenine dinucleotide|DPN|Diphosphopyridinenucleotide|Nadide| + 3-Hydroxymonoethylglycinexylidide

10157. R20885
   Oxygen + Tetrahydrobiopterin + Monoethylglycinexylidide <=> 4a-Hydroxytetrahydrobiopterin + 3-Hydroxymonoethylglycinexylidide

10158. R20702
   Oxygen + Tetrahydrobiopterin + Pelargonin <=> Cyanin + 4a-Hydroxytetrahydrobiopterin

10159. R20703
   Oxygen + Tetrahydrobiopterin + Tabersonine <=> 16-Hydroxytabersonine + 4a-Hydroxytetrahydrobiopterin

10160. R20704
   Oxygen + Tetrahydrobiopterin + Afzelechin <=> (+)-Catechin + 4a-Hydroxytetrahydrobiopterin

10161. R20705
   Oxygen + Tetrahydrobiopterin + (-)-Annonaine <=> Annolobine + 4a-Hydroxytetrahydrobiopterin

10162. R20706
   Oxygen + Tetrahydrobiopterin + 2',6'-Dihydroxy-4'-methoxydihydrochalcone <=> Asebogenin + 4a-Hydroxytetrahydrobiopterin

10163. R20707
   Oxygen + Tetrahydrobiopterin + Garbanzol <=> Fustin + 4a-Hydroxytetrahydrobiopterin

10164. R6251
   NADH|DPNH|Reducednicotinamide adenine dinucleotide| + H+ + Fisetin <=> NAD+|NAD|Nicotinamideadenine dinucleotide|DPN|Diphosphopyridinenucleotide|Nadide| + Fustin

10165. R6737
   NADPH + H+ + Fisetin <=> NADP+|NADP|Nicotinamideadenine dinucleotide phosphate|beta-Nicotinamideadenine dinucleotide phosphate|TPN|Triphosphopyridinenucleotide| + Fustin

10166. R13173
   NADPH + Oxygen + H+ + Butin <=> H2O + NADP+|NADP|Nicotinamideadenine dinucleotide phosphate|beta-Nicotinamideadenine dinucleotide phosphate|TPN|Triphosphopyridinenucleotide| + Fustin

10167. R15318
   NADH|DPNH|Reducednicotinamide adenine dinucleotide| + Oxygen + H+ + Butin <=> H2O + NAD+|NAD|Nicotinamideadenine dinucleotide|DPN|Diphosphopyridinenucleotide|Nadide| + Fustin

10168. R15333
   NADH|DPNH|Reducednicotinamide adenine dinucleotide| + Oxygen + H+ + Garbanzol <=> H2O + NAD+|NAD|Nicotinamideadenine dinucleotide|DPN|Diphosphopyridinenucleotide|Nadide| + Fustin

10169. R16282
   NADH|DPNH|Reducednicotinamide adenine dinucleotide| + Oxygen + H+ + Fustin <=> H2O + NAD+|NAD|Nicotinamideadenine dinucleotide|DPN|Diphosphopyridinenucleotide|Nadide| + Taxifolin

10170. R14902
   NADH|DPNH|Reducednicotinamide adenine dinucleotide| + Oxygen + H+ + Eriodictyol <=> H2O + NAD+|NAD|Nicotinamideadenine dinucleotide|DPN|Diphosphopyridinenucleotide|Nadide| + Taxifolin

10171. R16380
   NADH|DPNH|Reducednicotinamide adenine dinucleotide| + Oxygen + H+ + Dihydrokaempferol <=> H2O + NAD+|NAD|Nicotinamideadenine dinucleotide|DPN|Diphosphopyridinenucleotide|Nadide| + Taxifolin

10172. R16395
   NADH|DPNH|Reducednicotinamide adenine dinucleotide| + Oxygen + H+ + Taxifolin <=> H2O + NAD+|NAD|Nicotinamideadenine dinucleotide|DPN|Diphosphopyridinenucleotide|Nadide| + Dihydromyricetin

10173. R6187
   NADH|DPNH|Reducednicotinamide adenine dinucleotide| + H+ + Myricetin <=> NAD+|NAD|Nicotinamideadenine dinucleotide|DPN|Diphosphopyridinenucleotide|Nadide| + Dihydromyricetin

10174. R6705
   NADPH + H+ + Myricetin <=> NADP+|NADP|Nicotinamideadenine dinucleotide phosphate|beta-Nicotinamideadenine dinucleotide phosphate|TPN|Triphosphopyridinenucleotide| + Dihydromyricetin

10175. R12828
   NADPH + Oxygen + H+ + Pentahydroxyflavanone <=> H2O + NADP+|NADP|Nicotinamideadenine dinucleotide phosphate|beta-Nicotinamideadenine dinucleotide phosphate|TPN|Triphosphopyridinenucleotide| + Dihydromyricetin

10176. R16939
   H2O + NAD+|NAD|Nicotinamideadenine dinucleotide|DPN|Diphosphopyridinenucleotide|Nadide| + Dihydromyricetin <=> NADH|DPNH|Reducednicotinamide adenine dinucleotide| + Oxygen + H+ + Pentahydroxyflavanone

10177. R5942
   NADH|DPNH|Reducednicotinamide adenine dinucleotide| + H+ + Retinol <=> NAD+|NAD|Nicotinamideadenine dinucleotide|DPN|Diphosphopyridinenucleotide|Nadide| + all-trans-13,14-Dihydroretinol

10178. R6470
   NADPH + H+ + Retinol <=> NADP+|NADP|Nicotinamideadenine dinucleotide phosphate|beta-Nicotinamideadenine dinucleotide phosphate|TPN|Triphosphopyridinenucleotide| + all-trans-13,14-Dihydroretinol

10179. R9448
   Oxygen + all-trans-13,14-Dihydroretinol <=> Hydrogen peroxide|H2O2|Oxydol| + Retinol

10180. R8427
   H2O + Oxygen + Monoethylglycinexylidide <=> Hydrogen peroxide|H2O2|Oxydol| + Acetaldehyde + Glycinexylidide